No description (dengxiao01/model_contorl): Carbon fixation pathways in prokaryotes
Organism: Chloroflexus aurantiacus J-10-fl
3 reactions and 4 genes.
The model file names no subsystems; reactions are grouped by the subsystem or pathway that their identifiers have in BiGG, VMH, KEGG or MetaCyc, so a group may be only a fragment of its pathway.

1. mnxr106517, EC 2.8.3.-, 2.8.3.22
   succinyl-CoA + (S)-malate <-> succinate + (S)-malyl-CoA  (generic compartment 1)
   Genes: smtA;Caur_0179 or smtB;Caur_0178

2. mnxr112716, EC 2.8.3.-, 5.4.1.3
   2-methylfumaryl-CoA <-> 3-methylfumaryl-CoA  (generic compartment 1)
   Genes: mct;Caur_0175

3. mnxr112715, EC 4.2.1.153
   3-methylfumaryl-CoA + H2O <-> (3S)-citramalyl-CoA  (generic compartment 1)
   Genes: meh;Caur_0180